Pathway: Cationic antimicrobial peptide (CAMP) resistance - Chlamydia trachomatis L1/115
KEGG pathway ctlj01503
Organism: Chlamydia trachomatis L1/115 (Prokaryotes > Bacteria > Chlamydiota > Chlamydia)
Projected from a reference pathway through KEGG orthologs, so not all of it need apply to this organism.
Class: Human Diseases > Drug resistance: antimicrobial

Cationic antimicrobial peptides (CAMPs) play an important role in host defense against microbial infection and are key components of the innate immune response. These are found among all classes of life ranging from prokaryotes to humans. In addition to the natural peptides, thousands of synthetic variants have been produced. CAMPs weaken the integrity of the bacterial inner and outer membranes and subsequently kill bacterial cells. On the other hand, bacteria have developed a number of mechanisms against CAMPs. These resistance mechanisms include decreased affinity to CAMPs by substitution of anionic cell surface constituents with cationic molecules; biosynthesis and crosslinking of cell envelope components; external trapping mechanisms that bind or neutralize the CAMPs by direct secretion of proteins, or the release of CAMPs binding molecules from the host cell surface; membrane efflux pumps; and production of peptidases.

Interactions and regulation (reference wiring, genes placed by orthology):
* L1115_00558 [lpxA] activates KDO2-lipid A.

Genes:
* L1115_00274: N-acetylmuramoyl-l-alanine amidase I [K01448; EC 3.5.1.28]
* L1115_00876: serine endoprotease [K04771; EC 3.4.21.107]
* L1115_00558: UDP-N-acetylglucosamine acyltransferase [K00677; EC 2.3.1.129]
